Expanded Glycerophospholipid metabolism in Homo sapiens
Subsystem of Homo sapiens (matthiaskoenig/cy3sbml), a genome-scale metabolic model of Homo sapiens. It holds 30 reactions and 7 genes.
The model file names no subsystems; reactions are grouped by the subsystem or pathway that their identifiers have in BiGG, VMH, KEGG or MetaCyc, so a group may be only a fragment of its pathway.

- pa hs 16 0 16 - 0 + CTP + H+ → Diphosphate + cdpdag hs 16 0 16 - 0 in the cytosol. CDS 16 0 16 - 0, encoded by Cds1_AT1.
- myo-Inositol + cdpdag hs 16 0 16 - 0 ⇌ H+ + pail hs 16 0 16 - 0 + CMP in the cytosol. CDIPTr 16 0 16 - 0, encoded by Cdipt_AT2 or Cdipt_AT1.
- pail hs 16 0 16 - 0 + ATP → H+ + ADP + pail4p hs 16 0 16 - 0 in the cytosol. PIK4 16 0 16 - 0, encoded by Pik4cb_AT1 or Pik4ca_AT1 or Pi4kii_AT1.
- H2O + pail4p hs 16 0 16 - 0 → 1D-myo-Inositol 1,4-bisphosphate + H+ + dag hs 16 0 16 - 0 in the cytosol. PI4PLC 16 0 16 - 0, encoded by Plcb3_AT1.
- H2O + pail hs 16 0 16 - 0 → 1D-myo-Inositol 1-phosphate + H+ + dag hs 16 0 16 - 0 in the cytosol. PIPLC 16 0 16 - 0, encoded by Plcb3_AT1.
- CTP + H+ + pa hs 16 0 18 - 1 → Diphosphate + cdpdag hs 16 0 18 - 1 in the cytosol. CDS 16 0 18 - 1, encoded by Cds1_AT1.
- myo-Inositol + cdpdag hs 16 0 18 - 1 ⇌ H+ + pail hs 16 0 18 - 1 + CMP in the cytosol. CDIPTr 16 0 18 - 1, encoded by Cdipt_AT2 or Cdipt_AT1.
- ATP + pail hs 16 0 18 - 1 → pail4p hs 16 0 18 - 1 + H+ + ADP in the cytosol. PIK4 16 0 18 - 1, encoded by Pik4cb_AT1 or Pik4ca_AT1 or Pi4kii_AT1.
- H2O + pail4p hs 16 0 18 - 1 → H+ + diacylglycerol (homo sapiens, C16:0, C18:1) cytosol + 1D-myo-Inositol 1,4-bisphosphate in the cytosol. PI4PLC 16 0 18 - 1, encoded by Plcb3_AT1.
- H2O + pail hs 16 0 18 - 1 → 1D-myo-Inositol 1-phosphate + H+ + diacylglycerol (homo sapiens, C16:0, C18:1) cytosol in the cytosol. PIPLC 16 0 18 - 1, encoded by Plcb3_AT1.
- pa hs 16 0 18 - 2 + CTP + H+ → Diphosphate + cdpdag hs 16 0 18 - 2 in the cytosol. CDS 16 0 18 - 2, encoded by Cds1_AT1.
- myo-Inositol + cdpdag hs 16 0 18 - 2 ⇌ H+ + pail hs 16 0 18 - 2 + CMP in the cytosol. CDIPTr 16 0 18 - 2, encoded by Cdipt_AT2 or Cdipt_AT1.
- pail hs 16 0 18 - 2 + ATP → H+ + ADP + pail4p hs 16 0 18 - 2 in the cytosol. PIK4 16 0 18 - 2, encoded by Pik4cb_AT1 or Pik4ca_AT1 or Pi4kii_AT1.
- H2O + pail4p hs 16 0 18 - 2 → 1D-myo-Inositol 1,4-bisphosphate + H+ + dag hs 16 0 18 - 2 in the cytosol. PI4PLC 16 0 18 - 2, encoded by Plcb3_AT1.
- H2O + pail hs 16 0 18 - 2 → 1D-myo-Inositol 1-phosphate + H+ + dag hs 16 0 18 - 2 in the cytosol. PIPLC 16 0 18 - 2, encoded by Plcb3_AT1.
- CTP + H+ + pa hs 18 1 18 - 1 → Diphosphate + cdpdag hs 18 1 18 - 1 in the cytosol. CDS 18 1 18 - 1, encoded by Cds1_AT1.
- cdpdag hs 18 1 18 - 1 + myo-Inositol ⇌ H+ + CMP + pail hs 18 1 18 - 1 in the cytosol. CDIPTr 18 1 18 - 1, encoded by Cdipt_AT2 or Cdipt_AT1.
- ATP + pail hs 18 1 18 - 1 → H+ + pail4p hs 18 1 18 - 1 + ADP in the cytosol. PIK4 18 1 18 - 1, encoded by Pik4cb_AT1 or Pik4ca_AT1 or Pi4kii_AT1.
- H2O + pail4p hs 18 1 18 - 1 → H+ + 1D-myo-Inositol 1,4-bisphosphate + dag hs 18 1 18 - 1 in the cytosol. PI4PLC 18 1 18 - 1, encoded by Plcb3_AT1.
- H2O + pail hs 18 1 18 - 1 → 1D-myo-Inositol 1-phosphate + H+ + dag hs 18 1 18 - 1 in the cytosol. PIPLC 18 1 18 - 1, encoded by Plcb3_AT1.
- pa hs 18 1 18 - 2 + CTP + H+ → Diphosphate + cdpdag hs 18 1 18 - 2 in the cytosol. CDS 18 1 18 - 2, encoded by Cds1_AT1.
- myo-Inositol + cdpdag hs 18 1 18 - 2 ⇌ pail hs 18 1 18 - 2 + H+ + CMP in the cytosol. CDIPTr 18 1 18 - 2, encoded by Cdipt_AT2 or Cdipt_AT1.
- pail hs 18 1 18 - 2 + ATP → pail4p hs 18 1 18 - 2 + H+ + ADP in the cytosol. PIK4 18 1 18 - 2, encoded by Pik4cb_AT1 or Pik4ca_AT1 or Pi4kii_AT1.
- H2O + pail4p hs 18 1 18 - 2 → dag hs 18 1 18 - 2 + H+ + 1D-myo-Inositol 1,4-bisphosphate in the cytosol. PI4PLC 18 1 18 - 2, encoded by Plcb3_AT1.
- H2O + pail hs 18 1 18 - 2 → 1D-myo-Inositol 1-phosphate + dag hs 18 1 18 - 2 + H+ in the cytosol. PIPLC 18 1 18 - 2, encoded by Plcb3_AT1.
- H2O + pail45p hs 16 0 16 - 0 → H+ + dag hs 16 0 16 - 0 + M 1D myo Inositol 1 4 5 trisphosphate - in the cytosol. PI45PLC 16 0 16 - 0, encoded by Plcb3_AT1.
- H2O + pail45p hs 16 0 18 - 1 → H+ + diacylglycerol (homo sapiens, C16:0, C18:1) cytosol + M 1D myo Inositol 1 4 5 trisphosphate - in the cytosol. PI45PLC 16 0 18 - 1, encoded by Plcb3_AT1.
- H2O + pail45p hs 16 0 18 - 2 → H+ + dag hs 16 0 18 - 2 + M 1D myo Inositol 1 4 5 trisphosphate - in the cytosol. PI45PLC 16 0 18 - 2, encoded by Plcb3_AT1.
- H2O + pail45p hs 18 1 18 - 1 → H+ + M 1D myo Inositol 1 4 5 trisphosphate - + dag hs 18 1 18 - 1 in the cytosol. PI45PLC 18 1 18 - 1, encoded by Plcb3_AT1.
- H2O + pail45p hs 18 1 18 - 2 → dag hs 18 1 18 - 2 + H+ + M 1D myo Inositol 1 4 5 trisphosphate - in the cytosol. PI45PLC 18 1 18 - 2, encoded by Plcb3_AT1.